One subsystem of AGORA 1.03 Roseomonas mucosa ATCC BAA-692, a genome-scale metabolic model of Roseomonas mucosa ATCC BAA-692: 11 reactions and 13 genes.

reaction | equation | compartment | EC | gene rule | PMID
Erythrose 4-phosphate dehydrogenase | D-Erythrose 4-phosphate + H2O + NAD+ <=> 4-Phospho-D-erythronate + 2 H+ + NADH | cytosol | 1.2.1.72 | g.242544.CDS.482 or g.242544.CDS.2826 | -
O-Phospho-4-hydroxy-L-threonine:2-oxoglutarate aminotransferase | L-glutamate(1-) + 2-Oxo-3-hydroxy-4-phosphobutanoate <=> 2-Oxoglutarate + O-Phospho-4-hydroxy-L-threonine | cytosol | 2.6.1.52 | g.242544.CDS.472 | -
4-Hydroxy-L-threonine synthase | H2O + O-Phospho-4-hydroxy-L-threonine => 4-Hydroxy-L-threonine + phosphate | cytosol | 4.2.3, 4.2.3.1 | g.242544.CDS.468 or g.242544.CDS.1737 | -
NAD-dependent threonine 4-phosphate dehydrogenase | NAD+ + O-Phospho-4-hydroxy-L-threonine <=> 2-Amino-3-oxo-4-phosphonooxybutyrate + H+ + NADH | cytosol | - | (g.242544.CDS.2887 or g.242544.CDS.1264 or g.242544.CDS.2758) or (g.242544.CDS.2887 or g.242544.CDS.1264 or g.242544.CDS.2758) | -
4-hydroxythreonine-4-phosphate dehydrogenase | 2-Amino-3-oxo-4-phosphonooxybutyrate + H+ => 3-Amino-2-oxopropyl phosphate + CO2 | cytosol | - | g.242544.CDS.2887 or g.242544.CDS.1264 or g.242544.CDS.2758 | -
pyridoxine 5-phosphate synthase | 3-Amino-2-oxopropyl phosphate + 1-deoxy-D-xylulose 5-phosphate => 2 H2O + H+ + Pyridoxine 5-phosphate + phosphate | cytosol | - | g.242544.CDS.1132 | -
Pyridoxine 5-Phosphate Oxidase | O2 + Pyridoxine 5-phosphate => Hydrogen peroxide + Pyridoxal 5-phosphate | cytosol | - | g.242544.CDS.2698 or g.242544.CDS.3241 | -
Pyridoxamine Kinase | ATP + Pyridoxamine => ADP + H+ + Pyridoxamine 5-phosphate | cytosol | 2.7.1.35 | g.242544.CDS.4159 or g.242544.CDS.455 | -
Pyridoxamine 5-Phosphate Oxidase | H2O + O2 + Pyridoxamine 5-phosphate => Hydrogen peroxide + Ammonium + Pyridoxal 5-phosphate | cytosol | - | g.242544.CDS.3241 or g.242544.CDS.2698 | -
Pyridoxal Kinase | ATP + Pyridoxal => ADP + H+ + Pyridoxal 5-phosphate | cytosol | 2.7.1.35 | g.242544.CDS.4159 or g.242544.CDS.455 | -
Pyridoxine Kinase | ATP + Pyridoxine => ADP + H+ + Pyridoxine 5-phosphate | cytosol | 2.7.1.35 | g.242544.CDS.4159 or g.242544.CDS.455 | -

Subsystem: Vitamin B6 metabolism